Lysine biosynthesis - Pandoraea sp. XY-2
KEGG pathway pand00300
Organism: Pandoraea sp. XY-2 (Prokaryotes > Bacteria > Betaproteobacteria > Pandoraea)
The steps and any description are KEGG's general ones. This genome's genes are matched to them by orthology.
Class: Metabolism > Amino acid metabolism

[Lysine biosynthesis, succinyl-DAP pathway, aspartate => lysine (module M00016, complete in this genome)]
Step 1: L-Aspartate => 4-Phospho-L-aspartate. ATP + L-Aspartate <=> ADP + 4-Phospho-L-aspartate (R00480, EC 2.7.2.4). Catalysed by aspartate kinase: DRB87_08860.
Step 2: 4-Phospho-L-aspartate => L-Aspartate 4-semialdehyde. L-Aspartate 4-semialdehyde + Orthophosphate + NADP+ <=> 4-Phospho-L-aspartate + NADPH + H+ (R02291, EC 1.2.1.11). Catalysed by aspartate-semialdehyde dehydrogenase: asd (DRB87_08710).
Step 3: L-Aspartate 4-semialdehyde => (2S,4S)-4-Hydroxy-2,3,4,5-tetrahydrodipicolinate. L-Aspartate 4-semialdehyde + Pyruvate <=> (2S,4S)-4-Hydroxy-2,3,4,5-tetrahydrodipicolinate + H2O (R10147, EC 4.3.3.7). Catalysed by 4-hydroxy-tetrahydrodipicolinate synthase: DRB87_06050, DRB87_08385, dapA (DRB87_12110).
Step 4: (2S,4S)-4-Hydroxy-2,3,4,5-tetrahydrodipicolinate => 2,3,4,5-Tetrahydrodipicolinate. 2,3,4,5-Tetrahydrodipicolinate + NAD+ + H2O <=> (2S,4S)-4-Hydroxy-2,3,4,5-tetrahydrodipicolinate + NADH + H+ (R04198, EC 1.17.1.8). Catalysed by 4-hydroxy-tetrahydrodipicolinate reductase: DRB87_19750. Alternatively: 2,3,4,5-Tetrahydrodipicolinate + NADP+ + H2O <=> (2S,4S)-4-Hydroxy-2,3,4,5-tetrahydrodipicolinate + NADPH + H+ (R04199, EC 1.17.1.8). Catalysed by 4-hydroxy-tetrahydrodipicolinate reductase: DRB87_19750.
Step 5: 2,3,4,5-Tetrahydrodipicolinate => N-Succinyl-2-L-amino-6-oxoheptanedioate. Succinyl-CoA + 2,3,4,5-Tetrahydrodipicolinate + H2O <=> CoA + N-Succinyl-2-L-amino-6-oxoheptanedioate (R04365, EC 2.3.1.117). Catalysed by 2,3,4,5-tetrahydropyridine-2,6-dicarboxylate N-succinyltransferase: dapD (DRB87_10100).
Step 6: N-Succinyl-2-L-amino-6-oxoheptanedioate <=> N-Succinyl-LL-2,6-diaminoheptanedioate. N-Succinyl-LL-2,6-diaminoheptanedioate + 2-Oxoglutarate <=> N-Succinyl-2-L-amino-6-oxoheptanedioate + L-Glutamate (R04475, EC 2.6.1.17). Catalysed by acetylornithine/N-succinyldiaminopimelate aminotransferase: DRB87_17700; N-succinyldiaminopimelate aminotransferase: DRB87_10105.
Step 7: N-Succinyl-LL-2,6-diaminoheptanedioate => LL-2,6-Diaminoheptanedioate. N-Succinyl-LL-2,6-diaminoheptanedioate + H2O <=> Succinate + LL-2,6-Diaminoheptanedioate (R02734, EC 3.5.1.18). Catalysed by succinyl-diaminopimelate desuccinylase: DRB87_10090.
Step 8: LL-2,6-Diaminoheptanedioate <=> meso-2,6-Diaminoheptanedioate (R02735, EC 5.1.1.7). Catalysed by diaminopimelate epimerase: DRB87_01110.
Step 9: meso-2,6-Diaminoheptanedioate => L-Lysine. meso-2,6-Diaminoheptanedioate <=> L-Lysine + CO2 (R00451, EC 4.1.1.20). Catalysed by diaminopimelate decarboxylase: lysA (DRB87_21225).

[Further reactions]
- meso-2,6-Diaminoheptanedioate => UDP-N-acetylmuramoyl-L-alanyl-gamma-D-glutamyl-meso-2,6-diaminopimelate. ATP + UDP-N-acetylmuramoyl-L-alanyl-D-glutamate + meso-2,6-Diaminoheptanedioate <=> ADP + Orthophosphate + UDP-N-acetylmuramoyl-L-alanyl-gamma-D-glutamyl-meso-2,6-diaminopimelate (R02788, EC 6.3.2.13). Catalysed by UDP-N-acetylmuramoyl-L-alanyl-D-glutamate--2,6-diaminopimelate ligase: DRB87_20135.
- L-Homoserine <=> L-Aspartate 4-semialdehyde. L-Homoserine + NAD+ <=> L-Aspartate 4-semialdehyde + NADH + H+ (R01773, EC 1.1.1.3). Catalysed by homoserine dehydrogenase: DRB87_09940.
- L-Homoserine <=> L-Aspartate 4-semialdehyde. L-Homoserine + NADP+ <=> L-Aspartate 4-semialdehyde + NADPH + H+ (R01775, EC 1.1.1.3). Catalysed by homoserine dehydrogenase: DRB87_09940.

[Modules complete in this genome]
- Lysine biosynthesis, succinyl-DAP pathway, aspartate => lysine (M00016)
